Geobacter_sulfurreducens_PCA_SEED_model (yw595/SEED): Lysine Biosynthesis DAP Pathway
Organism: Geobacter sulfurreducens PCA
5 reactions and 5 genes.

1. LL-2,6-diaminoheptanedioate:2-oxoglutarate aminotransferase, EC 2.6.1.83
   2-Oxoglutarate + LL-2,6-Diaminopimelate => H2O + L-Glutamate + H+ + tetrahydrodipicolinate  (cytosol)
   Genes: peg.162

2. 2,3,4,5-Tetrahydrodipicolinate:NADP+ oxidoreductase, EC 1.3.1.26
   NADP + tetrahydrodipicolinate <=> NADPH + H+ + Dihydrodipicolinate  (cytosol)
   Genes: peg.160

3. LL-2,6-Diaminoheptanedioate 2-epimerase, EC 5.1.1.7
   LL-2,6-Diaminopimelate <=> meso-2,6-Diaminopimelate  (cytosol)
   Genes: peg.527

4. meso-2,6-Diaminoheptanedioate carboxy-lyase, EC 4.1.1.20
   H+ + meso-2,6-Diaminopimelate => CO2 + L-Lysine  (cytosol)
   Genes: peg.158

5. L-Aspartate-4-semialdehyde hydro-lyase (adding pyruvate and, EC 4.2.1.52
   Pyruvate + L-Aspartate4-semialdehyde => 2 H2O + H+ + Dihydrodipicolinate  (cytosol)
   Genes: peg.159

Genes: peg.162, peg.160, peg.158, peg.527, peg.159